# Phospholipid Biosynthesis CL(14:1(11Z)/18:0/18:1(11Z)/20:0) (PW759501)

Organism: Escherichia coli
Category: Metabolic

## Description
Phospholipids are membrane components in E. coli. The major phospholipids of E. coli are phosphatidylethanolamine, phosphatidylglycerol and cardiolipin. All phospholipids contain sn-glycerol-3-phosphate esterified with fatty acids at the sn-1 and sn-2 positions. The reaction starts from a glycerone phosphate (dihydroxyacetone phosphate) produced in glycolysis. The glycerone phosphate is transformed to a sn-glycerol 3-phosphate (glycerol 3 phosphate) by NADPH driven glycerol-3-phosphate dehydrogenase. Sn-glycerol 3-phosphate is transformed to a 1-acyl-sn-glycerol 3-phosphate(1-oleyl-2-lyso-phosphatidate , 1-palmitoylglycerol 3-phosphate , 1-stearoyl-sn-glycerol 3-phosphate). This can be achieve by a sn-glycerol-3-phosphate 1-0-acyltransferase that interacts either with a long-chain acyl-CoA or with an acyl-[acp]. The 1-acyl-sn-glycerol 3-phosphate is transformed into a 1,2-diacyl-sn-glycerol 3-phosphate through a 1-acylglycerol-3-phosphate O-acyltransferase. This compound is then converted into a CPD-diacylglycerol through a CTP (phosphatidate cytididyltransferase. CPD-diacylglycerol can be transformed either to a L-1-phosphatidylserine or a L-1-phosphatidylglycerol-phosphate through a phosphatidylserine synthase or a phosphatidylglycerophosphate synthase respectively. The L-1-phosphatidylserine transforms into L-1-phosphatidylethanolamine through a phosphatidylserine decarboxylase, o the other hand L-1-phosphatidylglycerol-phosphate gets transformed into a L-1-phosphatidyl-glycerol through a phosphatidylglycerophosphatase. These 2 products combines produce a cardiolipin and a ethanolamine. The L-1 phosphatidyl-glycerol can also interact with cardiolipin synthase resulting in a glycerol and a cardiolipin.

## Reactions among these elements
1. Dihydroxyacetone phosphate + Hydrogen Ion + NADPH => NADP + Glycerol 3-phosphate; enzyme: glycerol-3-phosphate dehydrogenase (aerobic) (gpsA)
2. CDP-DG(14:1(11Z)/18:0) + Glycerol 3-phosphate => PGP(14:1(11Z)/18:0) + Hydrogen Ion + Cytidine monophosphate; enzyme: CDP-diacylglycerol--glycerol-3-phosphate 3-phosphatidyltransferase

## Proteins
Glycerol-3-phosphate dehydrogenase [NAD(P)+] (gpsA, P0A6S7); Glycerol-3-phosphate acyltransferase (plsB, P0A7A7); 1-acyl-sn-glycerol-3-phosphate acyltransferase (plsC, P26647); Phosphatidate cytidylyltransferase (cdsA, P0ABG1); CDP-diacylglycerol--serine O-phosphatidyltransferase (pssA, P23830); Phosphatidylserine decarboxylase proenzyme (psd, P0A8K1); CDP-diacylglycerol--glycerol-3-phosphate 3-phosphatidyltransferase (pgsA, P0ABF8); Phosphatidylglycerophosphatase B (pgpB, P0A924); Phosphatidylglycerophosphatase A (pgpA, P18200); Cardiolipin synthase C (clsC, P75919)

## Metabolites
CDP-DG(14:1(11Z)/18:0); Cytidine monophosphate; Cytidine triphosphate; DG(14:1(11Z)/18:0/0:0); Dihydroxyacetone phosphate; Ethanolamine; Glycerol 3-phosphate; L-Serine; LysoPA(14:1(11Z)/0:0); NADP; NADPH; PE(14:1(11Z)/18:0); PG(14:1(11Z)/18:0); PGP(14:1(11Z)/18:0); PS(14:1(11Z)/18:0); Stearoyl-CoA

## References
PMID 26443744